Basal transcription factors - Candidatus Nitrosopumilus sp. SW
KEGG pathway niw03022
Organism: Candidatus Nitrosopumilus sp. SW (Prokaryotes > Archaea > Nitrososphaerota > Nitrosopumilus)
Projected from a reference pathway through KEGG orthologs, so not all of it need apply to this organism.
Class: Genetic Information Processing > Transcription

Genes:
  tfb (Nisw_01410): transcription initiation factor IIB [K03124]
  Nisw_01450: transcription factor TFIIB [K03124]
  tfb (Nisw_01790): transcription initiation factor IIB [K03124]
  Nisw_02300: transcription factor IIB [K03124]
  tfb (Nisw_02915): transcription initiation factor IIB [K03124]
  tfb (Nisw_04895): transcription initiation factor IIB [K03124]
  Nisw_04940: transcription initiation factor TFIIIB [K03124]
  Nisw_06695: transcription factor TFIIB [K03124]
  tfb (Nisw_08510): transcription initiation factor IIB [K03124]
  Nisw_08560: transcription factor TFIIB [K03124]
  Nisw_01865: TATA box-binding protein [K03120]
  Nisw_06320: TATA box-binding protein [K03120]
  Nisw_05855: transcription factor [K03136]
